SRR22360819_bin.13 (ParkinsonLab/Chicken_microbiome): palmitoleate biosynthesis I (from (5Z)-dodec-5-enoate)
Organism: an organism or community that the file does not name
45 reactions and 5 genes.

- H+ + NADH + But-2-enoyl-[acyl-carrier protein] -> NAD + Butyryl-ACP in the cytosol. Butyryl-[acyl-carrier protein]:malonyl-CoA C-acyltransferase(decarboxylating, oxoacyl- and enoyl-reducing) (EC 1.3.1.9), encoded by k141_21677_755_18.
- H+ + Butyryl-ACP + Malonyl-acyl-carrierprotein- -> CO2 + 3-Oxohexanoyl-[acp] + ACP in the cytosol. butyryl-[acyl-carrier protein]:malonyl-[acyl-carrier-protein] C-acyltransferase (decarboxylating) (EC 2.3.1.179, 2.3.1.41), encoded by k141_21677_2006_1065 or k141_9201_3283_2060.
- NADP + D-3-Hydroxyhexanoyl-[acp] <-> H+ + NADPH + 3-Oxohexanoyl-[acp] in the cytosol. (3R)-3-Hydroxyhexanoyl-[acyl-carrier-protein]:NADP+ oxidoreductase (EC 1.1.1.100), encoded by k141_9201_4581_3847.
- H+ + NADH + (2E)-Tetradecenoyl-[acp] -> NAD + Myristoyl-ACP in the cytosol. Tetradecanoyl-[acyl-carrier protein]:malonyl-CoA C-acyltransferase(decarboxylating, oxoacyl- and enoyl-reducing) (EC 1.3.1.9), encoded by k141_21677_755_18.
- H+ + Myristoyl-ACP + Malonyl-acyl-carrierprotein- -> CO2 + 3-oxohexadecanoyl-acp + ACP in the cytosol. Tetradecanoyl-[acyl-carrier protein]:malonyl-[acyl-carrier-protein] C-acyltransferase (decarboxylating) (EC 2.3.1.179, 2.3.1.41), encoded by k141_21677_2006_1065 or k141_9201_3283_2060.
- NADP + R-3-hydroxypalmitoyl-acyl-carrierprotein- <-> H+ + NADPH + 3-oxohexadecanoyl-acp in the cytosol. (3R)-3-Hydroxypalmitoyl-[acyl-carrier-protein]:NADP+ oxidoreductase (EC 1.1.1.100), encoded by k141_9201_4581_3847.
- H+ + NADH + (2E)-Dodecenoyl-[acp] -> NAD + Dodecanoyl-ACP in the cytosol. Dodecanoyl-[acyl-carrier protein]:malonyl-CoA C-acyltransferase(decarboxylating, oxoacyl- and enoyl-reducing) (EC 1.3.1.9), encoded by k141_21677_755_18.
- H+ + Dodecanoyl-ACP + Malonyl-acyl-carrierprotein- -> CO2 + 3-oxotetradecanoyl-acp + ACP in the cytosol. dodecanoyl-[acyl-carrier-protein]:malonyl-[acyl-carrier-protein] C-acyltransferase (decarboxylating) (EC 2.3.1.179, 2.3.1.41), encoded by k141_21677_2006_1065 or k141_9201_3283_2060.
- NADP + HMA <-> H+ + NADPH + 3-oxotetradecanoyl-acp in the cytosol. (3R)-3-Hydroxytetradecanoyl-[acyl-carrier-protein]:NADP+ oxidoreductase (EC 1.1.1.100), encoded by k141_9201_4581_3847.
- H2O + Dodecanoyl-ACP -> H+ + ACP + ddca in the cytosol. Dodecanoyl-[acyl-carrier-protein] hydrolase (EC 3.1.2.21), encoded by k141_150109_1935_184.
- H+ + NADH + (2E)-Octenoyl-[acp] -> NAD + Octanoyl-ACP in the cytosol. Octanoyl-[acyl-carrier protein]:malonyl-CoA C-acyltransferase(decarboxylating, oxoacyl- and enoyl-reducing) (EC 1.3.1.9), encoded by k141_21677_755_18.
- H+ + Octanoyl-ACP + Malonyl-acyl-carrierprotein- -> CO2 + 3-oxodecanoyl-acp + ACP in the cytosol. Octanoyl-[acyl-carrier protein]:malonyl-[acyl-carrier-protein] C-acyltransferase (decarboxylating) (EC 2.3.1.179, 2.3.1.41), encoded by k141_21677_2006_1065 or k141_9201_3283_2060.
- H+ + NADPH + 3-oxodecanoyl-acp -> NADP + (R)-3-Hydroxydecanoyl-[acyl-carrier protein] in the cytosol. (3R)-3-Hydroxydecanoyl-[acyl-carrier-protein]:NADP+ oxidoreductase (EC 1.1.1.100), encoded by k141_9201_4581_3847.
- H+ + NADH + (2E)-Hexenoyl-[acp] -> NAD + Hexanoyl-ACP in the cytosol. Hexanoyl-[acyl-carrier protein]:malonyl-CoA C-acyltransferase(decarboxylating, oxoacyl- and enoyl-reducing) (EC 1.3.1.9), encoded by k141_21677_755_18.
- H+ + Hexanoyl-ACP + Malonyl-acyl-carrierprotein- -> CO2 + 3-oxooctanoyl-acp + ACP in the cytosol. hexanoyl-[acyl-carrier protein]:malonyl-[acyl-carrier-protein] C-acyltransferase (decarboxylating) (EC 2.3.1.179, 2.3.1.41), encoded by k141_21677_2006_1065 or k141_9201_3283_2060.
- NADP + (R)-3-Hydroxyoctanoyl-[acyl-carrier protein] <-> H+ + NADPH + 3-oxooctanoyl-acp in the cytosol. (3R)-3-Hydroxyoctanoyl-[acyl-carrier-protein]:NADP+ oxidoreductase (EC 1.1.1.100), encoded by k141_9201_4581_3847.
- H+ + NADH + (2E)-Decenoyl-[acp] -> NAD + Decanoyl-ACP in the cytosol. Decanoyl-[acyl-carrier protein]:malonyl-CoA C-acyltransferase(decarboxylating, oxoacyl- and enoyl-reducing) (EC 1.3.1.9), encoded by k141_21677_755_18.
- H+ + Decanoyl-ACP + Malonyl-acyl-carrierprotein- -> CO2 + 3-oxododecanoyl-acp + ACP in the cytosol. Decanoyl-[acyl-carrier protein]:malonyl-[acyl-carrier-protein] C-acyltransferase (decarboxylating) (EC 2.3.1.179, 2.3.1.41), encoded by k141_21677_2006_1065 or k141_9201_3283_2060.
- NADP + D-3-Hydroxydodecanoyl-[acp] <-> H+ + NADPH + 3-oxododecanoyl-acp in the cytosol. (3R)-3-Hydroxydodecanoyl-[acyl-carrier-protein]:NADP+ oxidoreductase (EC 1.1.1.100), encoded by k141_9201_4581_3847.
- H+ + NADH + (2E)-Hexadecenoyl-[acp] -> NAD + hexadecanoyl-acp in the cytosol. Hexadecanoyl-[acyl-carrier protein]:malonyl-CoA C-acyltransferase(decarboxylating, oxoacyl- and enoyl-reducing) (EC 1.3.1.9), encoded by k141_21677_755_18.
- NADP + (R)-3-Hydroxybutanoyl-[acyl-carrier protein] <-> H+ + NADPH + Acetoacetyl-ACP in the cytosol. (3R)-3-Hydroxybutanoyl-[acyl-carrier protein]:NADP+ oxidoreductase (EC 1.1.1.100), encoded by k141_9201_4581_3847.
- H+ + NADH + trans-2,3-Dehydroacyl-[acyl-carrier protein] -> NAD + Acyl-[acyl-carrier protein] in the cytosol. acyl-[acyl-carrier-protein]:NAD+ oxidoreductase (EC 1.3.1.9), encoded by k141_21677_755_18.
- H+ + NADH + (2E)-Octadecenoyl-[acp] -> NAD + Stearoyl-[acyl-carrier protein] in the cytosol. rxn07579 (EC 1.3.1.9), encoded by k141_21677_755_18.
- H+ + Malonyl-acyl-carrierprotein- + cis-dec-3-enoyl-[acyl-carrier protein] -> CO2 + ACP + 3-oxo-cis-dodec-5-enoyl-[acyl-carrier protein] in the cytosol. 3-oxoacyl-[acyl-carrier-protein] synthase (n-C12:1) (EC 2.3.1.179, 2.3.1.41), encoded by k141_9201_3283_2060.
- H+ + NADPH + 3-oxo-cis-dodec-5-enoyl-[acyl-carrier protein] <-> NADP + (R)-3-hydroxy-cis-dodec-5-enoyl-[acyl-carrier protein] in the cytosol. 3-oxoacyl-[acyl-carrier-protein] reductase (n-C12:1) (EC 1.1.1.100), encoded by k141_9201_4581_3847.
- H+ + NADH + trans-3-cis-5-dodecenoyl-[acyl-carrier protein] <-> NAD + cis-dodec-5-enoyl-[acyl-carrier protein] in the cytosol. enoyl-[acyl-carrier-protein] reductase (NADH) (n-C12:1) (EC 1.3.1.9), encoded by k141_21677_755_18.
- H+ + Malonyl-acyl-carrierprotein- + cis-dodec-5-enoyl-[acyl-carrier protein] -> CO2 + ACP + 3-oxo-cis-myristol-7-eoyl-[acyl-carrier protein] in the cytosol. 3-oxoacyl-[acyl-carrier-protein] synthase (n-C14:1) (EC 2.3.1.179, 2.3.1.41), encoded by k141_9201_3283_2060.
- H+ + NADPH + 3-oxo-cis-myristol-7-eoyl-[acyl-carrier protein] <-> NADP + (R)-3-hydroxy-cis-myristol-7-eoyl-[acyl-carrier protein] in the cytosol. 3-oxoacyl-[acyl-carrier-protein] reductase (n-C14:1) (EC 1.1.1.100), encoded by k141_9201_4581_3847.
- H+ + NADH + trans-3-cis-7-myristoleoyl-[acyl-carrier protein] <-> NAD + Tetradecenoyl-ACP in the cytosol. enoyl-[acyl-carrier-protein] reductase (NADH) (n-C14:1) (EC 1.3.1.9), encoded by k141_21677_755_18.
- H+ + Malonyl-acyl-carrierprotein- + Tetradecenoyl-ACP -> CO2 + ACP + 3-oxo-cis-palm-9-eoyl-[acyl-carrier protein] in the cytosol. 3-oxoacyl-[acyl-carrier-protein] synthase (n-C16:1) (EC 2.3.1.179, 2.3.1.41), encoded by k141_9201_3283_2060.
- H+ + NADPH + 3-oxo-cis-palm-9-eoyl-[acyl-carrier protein] <-> NADP + (R)-3-hydroxy-cis-palm-9-eoyl-[acyl-carrier protein] in the cytosol. 3-oxoacyl-[acyl-carrier-protein] reductase (n-C16:1) (EC 1.1.1.100), encoded by k141_9201_4581_3847.
- H+ + NADH + (2E)-Hexadecenoyl-[acp] -> NAD + Palmitoyl-ACP in the cytosol. trans hexadecenoyl-[acp] reductase (EC 1.3.1.9), encoded by k141_21677_755_18.
- H+ + Malonyl-acyl-carrierprotein- + Palmitoyl-ACP -> CO2 + ACP + 3-Oxooctadecanoyl-[acyl-carrier protein] in the cytosol. 3-oxoacyl-[acyl-carrier-protein] synthase (n-C18:0) (EC 2.3.1.179, 2.3.1.41), encoded by k141_9201_3283_2060.
- H+ + NADPH + 3-Oxooctadecanoyl-[acyl-carrier protein] <-> NADP + R-3-Hydroxyoctadecanoyl-acyl-carrierprotein- in the cytosol. 3-oxoacyl-[acyl-carrier-protein] reductase (n-C18:0) (EC 1.1.1.100), encoded by k141_9201_4581_3847.
- H+ + NADH + trans-3-cis-9-palmitoleoyl-[acyl-carrier protein] <-> NAD + Hexadecenoyl-ACP in the cytosol. enoyl-[acyl-carrier-protein] reductase (NADH) (n-C16:1) (EC 1.3.1.9), encoded by k141_21677_755_18.
- H+ + Malonyl-acyl-carrierprotein- + Hexadecenoyl-ACP -> CO2 + ACP + 3-oxo-cis-vacc-11-enoyl-[acyl-carrier protein] in the cytosol. 3-oxoacyl-[acyl-carrier-protein] synthase (n-C18:1) (EC 2.3.1.179, 2.3.1.41), encoded by k141_9201_3283_2060.
- H+ + NADPH + 3-oxo-cis-vacc-11-enoyl-[acyl-carrier protein] <-> NADP + (R)-3-hydroxy-cis-vacc-11-enoyl-[acyl-carrier protein] in the cytosol. 3-oxoacyl-[acyl-carrier-protein] reductase (n-C18:1) (EC 1.1.1.100), encoded by k141_9201_4581_3847.
- H+ + NADH + trans-3-cis-11-vacceoyl-[acyl-carrier protein] <-> NAD + Octadecenoyl-ACP in the cytosol. enoyl-[acyl-carrier-protein] reductase (NADH) (n-C18:1) (EC 1.3.1.9), encoded by k141_21677_755_18.
- 12 H+ + 8 NADPH + 4 Malonyl-acyl-carrierprotein- + Iso-C6:0 ACP -> 4 H2O + 4 CO2 + 8 NADP + 4 ACP + Iso-C14:0 ACP in the cytosol. b-ketoacyl synthetase (Iso-C14:0) (EC 2.3.1.179, 2.3.1.41), encoded by k141_9201_3283_2060.
- 12 H+ + 8 NADPH + 4 Malonyl-acyl-carrierprotein- + Iso-C7:0 ACP -> 4 H2O + 4 CO2 + 8 NADP + 4 ACP + iso-C15:0 ACP in the cytosol. b-ketoacyl synthetase (Iso-C15:0) (EC 2.3.1.179, 2.3.1.41), encoded by k141_9201_3283_2060.
- 15 H+ + 10 NADPH + 5 Malonyl-acyl-carrierprotein- + Fatty Acid (n-C5:0 ACP) -> 5 H2O + 5 CO2 + 10 NADP + 5 ACP + pentadecanoyl-ACP (n-C15:0ACP) in the cytosol. b-ketoacyl synthetase (C15:0) (EC 2.3.1.179, 2.3.1.41), encoded by k141_9201_3283_2060.
- 15 H+ + 10 NADPH + 5 Malonyl-acyl-carrierprotein- + Iso-C6:0 ACP -> 5 H2O + 5 CO2 + 10 NADP + 5 ACP + Iso-C16:0 ACP in the cytosol. b-ketoacyl synthetase (Iso-C16:0) (EC 2.3.1.179, 2.3.1.41), encoded by k141_9201_3283_2060.
- 18 H+ + 12 NADPH + 6 Malonyl-acyl-carrierprotein- + Fatty Acid (n-C5:0 ACP) -> 6 H2O + 6 CO2 + 12 NADP + 6 ACP + heptadecanoyl-ACP (n-C17:0ACP) in the cytosol. b-ketoacyl synthetase (C17:0) (EC 2.3.1.179, 2.3.1.41), encoded by k141_9201_3283_2060.
- H+ + Malonyl-acyl-carrierprotein- -> CO2 + Acetyl-ACP in the cytosol. MALONYL-ACPDECARBOX-RXN (EC 2.3.1.179, 2.3.1.41), encoded by k141_9201_3283_2060.
- H+ + Malonyl-acyl-carrierprotein- + Acetyl-ACP -> CO2 + Acetoacetyl-ACP + ACP in the cytosol. Acyl-[acyl-carrier-protein]:malonyl-[acyl-carrier-protein] C-acyltransferase (decarboxylating) (EC 2.3.1.179, 2.3.1.41), encoded by k141_21677_2006_1065 or k141_9201_3283_2060.